Lactobacillus plantarum strain NCU116 (Tjmoutinho/Lactobacillus): Pentose and glucuronate interconversions
Organism: Lactiplantibacillus plantarum
12 reactions and 16 genes.
The model file names no subsystems; reactions are grouped by the subsystem or pathway that their identifiers have in BiGG, VMH, KEGG or MetaCyc, so a group may be only a fragment of its pathway.

- NAD + Xylitol <=> NADH + H+ + D-Lyxulose in the cytosol. Xylitol:NAD+ 2-oxidoreductase (D-xylulose-forming) (EC 1.1.1.9), encoded by 1590_._269_._peg_._2742.
- Xylose <=> D-Lyxulose in the cytosol. D-xylose aldose-ketose-isomerase (EC 5.3.1.5), encoded by 1590_._269_._peg_._2113.
- ATP + D-Ribulose <=> ADP + H+ + D-Ribulose5-phosphate in the cytosol. ATP:D-ribulose 5-phosphotransferase (EC 2.7.1.16, 2.7.1.47), encoded by 1590_._269_._peg_._1241 or 1590_._269_._peg_._1016.
- UTP + Glucose-1-phosphate <=> PPi + UDP-glucose in the cytosol. UTP:alpha-D-glucose-1-phosphate uridylyltransferase (EC 2.7.7.9), encoded by 1590_._269_._peg_._533.
- H2O + Digalacturonate <=> 2 D-Galacturonate in the cytosol. rxn05122 (EC 3.2.1.67), encoded by 1590_._269_._peg_._1164.
- ATP + L-Lyxulose <=> ADP + H+ + L-Xylulose 1-phosphate in the cytosol. ATP:L-xylulose 1-phosphotransferase (EC 2.7.1.5), encoded by 1590_._269_._peg_._1207.
- L-Xylulose 1-phosphate <=> Glycerone-phosphate + Glycolaldehyde in the cytosol. L-xylulose 1-phosphate glycolaldehyde-lyase (glycerone-phosphate-forming) (EC 4.1.2.19), encoded by 1590_._269_._peg_._1246 or 1590_._269_._peg_._1995.
- NADP + L-Lyxitol <=> NADPH + H+ + L-Arabinose in the cytosol. L-Arabitol:NADP+ 1-oxidoreductase (EC 1.1.1.21), encoded by 1590_._269_._peg_._1376 or 1590_._269_._peg_._994.
- L-Arabinose <=> L-Ribulose in the cytosol. L-Arabinose aldose-ketose-isomerase (EC 5.3.1.4), encoded by 1590_._269_._peg_._1243 or 1590_._269_._peg_._2198.
- ATP + L-Ribulose <=> ADP + H+ + L-ribulose-5-phosphate in the cytosol. ATP:L-ribulose 5-phosphotransferase (EC 2.7.1.16), encoded by 1590_._269_._peg_._1241.
- L-ribulose-5-phosphate <=> D-Xylulose5-phosphate in the cytosol. L-ribulose-5-phosphate 4-epimerase (EC 5.1.3.4), encoded by 1590_._269_._peg_._1242.
- L-ribulose-5-phosphate <=> L-Xylulose 5-phosphate in the cytosol. L-ribulose-5-phosphate 3-epimerase (EC 5.-.-.-, 5.1.3.1, 5.1.3.22), encoded by 1590_._269_._peg_._1301 or 1590_._269_._peg_._469.